One subsystem of Bacteroides fragilis 638R (maitevs/proyecto_redes), a genome-scale metabolic model of Bacteroides fragilis 638R: 16 reactions and 18 genes.
The model file names no subsystems; reactions are grouped by the subsystem or pathway that their identifiers have in BiGG, VMH, KEGG or MetaCyc, so a group may be only a fragment of its pathway.

1. 1,4-beta-D-Glucan glucohydrolase, EC 3.2.1.21, 3.2.1.74
   Cellobiose + H2O → 2 D-glucose  (cytosol)
   Genes: 862962_26_peg_835 or 862962_26_peg_938 or 862962_26_peg_337 or 862962_26_peg_3004 or 862962_26_peg_2999 or 862962_26_peg_844

2. Beta-glucosidase (methyl-alpha-D-glucoside)
   H2O + Alpha-Methyl-D-glucoside ⇌ D-glucose + Methanol  (cytosol)
   Genes: 862962_26_peg_835 or 862962_26_peg_938 or 862962_26_peg_337 or 862962_26_peg_3004 or 862962_26_peg_2999 or 862962_26_peg_844

3. Beta-glucosidase
   H2O + Beta-Methylglucoside ⇌ D-glucose + Methanol  (cytosol)
   Genes: 862962_26_peg_835 or 862962_26_peg_938 or 862962_26_peg_337 or 862962_26_peg_3004 or 862962_26_peg_2999 or 862962_26_peg_844

4. Maltose phosphorylase
   Maltose + phosphate ⇌ Beta-D-glucose 1-phosphate + D-glucose  (cytosol)
   Genes: 862962_26_peg_3279 and 862962_26_peg_3279

5. Alpha,alpha-Trehalose:orthophosphate beta-D-glucosyltransferase
   phosphate + Trehalose ⇌ Beta-D-glucose 1-phosphate + D-glucose  (cytosol)
   Genes: 862962_26_peg_3279 and 862962_26_peg_3279

6. Glycogen phosphorylase
   Glycogen + H+ + phosphate ⇌ D-Glucose 1-phosphate + Glycogen(n-1)  (cytosol)
   Genes: 862962_26_peg_2833

7. Glucose-1-phosphate cytidylyltransferase (EC 2.7.7.33)
   CTP + D-Glucose 1-phosphate + H+ ⇌ CDPglucose + Diphosphate  (cytosol)
   Genes: 862962_26_peg_3623 or 862962_26_peg_2670 or 862962_26_peg_805

8. Alpha-Glucosidase, EC 3.2.1.20
   H2O + Maltose → 2 D-glucose  (cytosol)
   Genes: 862962_26_peg_1279 or 862962_26_peg_3451 or 862962_26_peg_1146 or 862962_26_peg_3994 or 862962_26_peg_561 or 862962_26_peg_1337 or 862962_26_peg_1410

9. Maltodextrin glucosidase (dextrin)
   Dextrin + 5 H2O → 6 D-glucose  (cytosol)

10. Alpha-Amylase, Extracellular (Glygn2 -> Glygn4), periplasmatic
   Glycogen, structure 2 (glycogenin-1,6-{7[1,4-Glc], 4[1,4-Glc]}) + 8 H2O → 8 D-glucose + Glycogen, structure 4 (glycogenin-1,6-{2[1,4-Glc], [1,4-Glc]})  (periplasm)

11. Oligo-1, 6-Glucosidase (Glygn4 -> Glygn5), Extracellular, periplasmatic
   Glycogen, structure 4 (glycogenin-1,6-{2[1,4-Glc], [1,4-Glc]}) + H2O → D-glucose + Glycogen, structure 5 (glycogenin-2[1,4-Glc])  (periplasm)

12. Glucoamylase, Extracellular (Glygn5 -> Malt), periplasmatic
   Glycogen, structure 5 (glycogenin-2[1,4-Glc]) + H2O → Tyr-194 of apo-glycogenin protein (primer for glycogen synthesis) + Maltose  (periplasm)

13. Alpha-Amylase, Extracellular (Strch1 -> Strch2), periplasmatic
   8 H2O + Starch, structure 1 (1,6-{7[1,4-Glc], 4[1,4-Glc]}) → 8 D-glucose + Starch, structure 2 (1,6-{2[1,4-Glc], [1,4-Glc]})  (periplasm)

14. Oligo-1, 6-Glucosidase (Strch2 ->Strch3), Extracellular, periplasmatic
   H2O + Starch, structure 2 (1,6-{2[1,4-Glc], [1,4-Glc]}) → D-glucose + Maltose  (periplasm)

15. Amylopectin hydrolysis, periplasmatic
   Amylopectin, 900 repeat units + 299 H2O → 300 Maltotriose  (periplasm)

16. Amylose hydrolysis by alpha-1,4-amylase, periplasmatic
   Amylose (n=300 repeat units, alpha-1,4-glc) + 199 H2O → 100 D-glucose + 100 Maltose  (periplasm)

Subsystem: Starch and sucrose metabolism